One subsystem of AGORA2 Enterococcus faecium E1644, a genome-scale metabolic model of Enterococcus faecium E1644, version 2.01: 4 reactions and 4 genes.

1. Adenine Phosphoribosyltransferase, EC 2.4.2.7, 2.4.2.8
   Adenine + 5-Phospho-alpha-D-ribose 1-diphosphate → AMP + Diphosphate  (cytosol)
   Genes: OM3_RS12525

2. Guanine Phosphoribosyltransferase, EC 2.4.2.22, 2.4.2.7, 2.4.2.8
   Guanine + 5-Phospho-alpha-D-ribose 1-diphosphate → GMP + Diphosphate  (cytosol)
   Genes: OM3_RS18305

3. Hypoxanthine Phosphoribosyltransferase (Hypoxanthine), EC 2.4.2.8
   Hypoxanthine + 5-Phospho-alpha-D-ribose 1-diphosphate → IMP + Diphosphate  (cytosol)
   Genes: OM3_RS18305

4. uracil phosphoribosyltransferase, EC 2.4.2.9
   5-Phospho-alpha-D-ribose 1-diphosphate + uracil → Diphosphate + UMP  (cytosol)
   Genes: (OM3_RS16635 or OM3_RS12740) and OM3_RS12740

Subsystem: Nucleotide salvage pathway